Alanine and Aspartate Metabolism in an organism or community that the file does not name
Subsystem of iSG676_ce (TrinhLab/ctherm-gem), a genome-scale metabolic model of an organism or community that the file does not name. It holds 6 reactions and 14 genes.
The model file names no subsystems; reactions are grouped by the subsystem or pathway that their identifiers have in BiGG, VMH, KEGG or MetaCyc, so a group may be only a fragment of its pathway.

- L-Aspartate + ATP + Ammonia => AMP + L-Asparagine + H+ + Diphosphate in the cytosol. Asparagine synthetase (EC 6.3.1.1, 6.3.5.4), encoded by CLO1313_RS10960 or asnB [CLO1313_RS08490].
- L-Aspartate + ATP + L-Glutamine + H2O => AMP + L-Asparagine + L-Glutamate + H+ + Diphosphate in the cytosol. Asparagine synthase (glutamine-hydrolysing) (EC 6.3.5.4), encoded by asnB [CLO1313_RS08490] or CLO1313_RS10960.
- L-Glutamate + Pyruvate <=> 2-Oxoglutarate + L-Alanine in the cytosol. L-alanine transaminase (EC 2.6.1.2), encoded by CLO1313_RS07420 or CLO1313_RS08370.
- 2-Oxoglutarate + L-Aspartate <=> L-Glutamate + Oxaloacetate in the cytosol. Aspartate transaminase (EC 2.6.1.1), encoded by CLO1313_RS07420 or CLO1313_RS09395 or CLO1313_RS01930 or CLO1313_RS08370.
- L-Alanine => D-Alanine in the cytosol. Alanine racemase (EC 5.1.1.1), encoded by alr [CLO1313_RS01490] or CLO1313_RS07230.
- L-Aspartyl-tRNA(Asn) + ATP + L-Glutamine + H2O => ADP + L-Asparaginyl-tRNA(Asn) + L-Glutamate + H+ + Phosphate in the cytosol. Aspartyl-tRNA(Asn) amidotransferase (EC 6.3.5.6), encoded by CLO1313_RS06010 or CLO1313_RS06015 or CLO1313_RS11710 or CLO1313_RS06020 or CLO1313_RS11705 or CLO1313_RS11715.

Genes: CLO1313_RS07420, CLO1313_RS08370, CLO1313_RS09395, CLO1313_RS01930, alr, CLO1313_RS07230, CLO1313_RS10960, asnB, CLO1313_RS06010, CLO1313_RS06015, CLO1313_RS11710, CLO1313_RS06020, CLO1313_RS11705, CLO1313_RS11715